Vitamin B6 metabolism in Streptococcus sp. FDAARGOS_522
Subsystem of 2420310.3 (emmamglass/Bacterial_Pathogens_GENRE_Database), a genome-scale metabolic model of Streptococcus sp. FDAARGOS_522. It holds 8 reactions and 5 genes.
The model file names no subsystems; reactions are grouped by the subsystem or pathway that their identifiers have in BiGG, VMH, KEGG or MetaCyc, so a group may be only a fragment of its pathway.
Identifiers like hxa:Halxa_1796 are KEGG genes, often of other species, which seem to stand in for this genome's matching genes.

reaction | equation | compartment | EC | gene rule | PMID
PYRIDOXINE-4-DEHYDROGENASE-RXN | Pyridoxol + NADP ⇌ Pyridoxal + NADPH + H+ | cytosol | 1.1.1.65 | hxa:Halxa_1796 | -
Rxnbwi-11.D | ATP + Pyridoxal ⇌ Pyridoxal phosphate + ADP + H+ | cytosol | 2.7.1.35 | sagm:BSA_1530 | -
2.7.1.35 (Plastidal) | ATP + Pyridoxol ⇌ Pyridoxine phosphate + ADP + H+ | cytosol | 2.7.1.-, 2.7.1.35 | sagm:BSA_1530 | -
2.7.1.35 (Plastidal) | PM + ATP ⇌ Pyridoxamine phosphate + ADP + H+ | cytosol | 2.7.1.35 | sagm:BSA_1530 | -
O-Phospho-4-hydroxy-L-threonine:2-oxoglutarate aminotransferase | 4-(Phosphonooxy)-threonine + 2-Oxoglutarate ⇌ 2-Oxo-3-hydroxy-4-phosphobutanoate + L-Glutamate | cytosol | 2.6.1.52 | sagm:BSA_16340 | -
O-Phospho-4-hydroxy-L-threonine phospho-lyase (adding water) | H2O + 4-(Phosphonooxy)-threonine → 4-Hydroxy-L-threonine + Phosphate | cytosol | 4.2.3.1 | sagm:BSA_880 | -
NAD-dependent threonine 4-phosphate dehydrogenase | NAD + 4-(Phosphonooxy)-threonine ⇌ 2-Amino-3-oxo-4-phosphonooxybutyrate + NADH + H+ | cytosol | 1.1.1.262 | rhj:HZY79_12550 | -
rxn05116 | H+ + 2-Amino-3-oxo-4-phosphonooxybutyrate → 3-Amino-2-oxopropyl phosphate + CO2 | cytosol | - | rhj:HZY79_12550 | -

Genes: hxa:Halxa_1796, sagm:BSA_1530, sagm:BSA_16340, sagm:BSA_880, rhj:HZY79_12550